One subsystem of Lactobacillus kullabergensis strain Biut2 (Tjmoutinho/Lactobacillus), a genome-scale metabolic model of Lactobacillus kullabergensis: 4 reactions and 1 gene.
The model file names no subsystems; reactions are grouped by the subsystem or pathway that their identifiers have in BiGG, VMH, KEGG or MetaCyc, so a group may be only a fragment of its pathway.

reaction | equation | compartment | EC | gene rule | PMID
chenodeoxycholoyltaurine amidohydrolase | H2O + Taurochenodeoxycholate <-> Taurine + Chenodiol | cytosol | 3.5.1.24, 3.5.1.74 | 1218493_._3_._peg_._569 | -
Taurocholate amidohydrolase | H2O + Taurocholate <-> Taurine + Cholate | cytosol | 3.5.1.24 | 1218493_._3_._peg_._569 | -
Glycocholate amidohydrolase | H2O + Glycocholate <-> Glycine + Cholate | cytosol | 3.5.1.24 | 1218493_._3_._peg_._569 | -
Glycochenodeoxycholate amidohydrolase | H2O + Glycochenodeoxycholate <-> Glycine + Chenodiol | cytosol | 3.5.1.24 | 1218493_._3_._peg_._569 | -

Subsystem: Primary bile acid biosynthesis